L-carnitine degradation III in an organism or community that the file does not name
Subsystem of L_lactis_3A (DriesClose/Validation-PaRMMoSaHN), a genome-scale metabolic model of an organism or community that the file does not name. It holds 4 reactions and 2 genes.

reaction | equation | compartment | EC | gene rule | PMID
(S)-malate:NAD+ oxidoreductase (decarboxylating) | NAD + L-Malate -> CO2 + Pyruvate + NADH | cytosol | 1.1.1.38 | EABAIN_05255 | -
oxaloacetate carboxy-lyase (pyruvate-forming) | H+ + Oxaloacetate -> CO2 + Pyruvate | cytosol | 1.1.1.38 | EABAIN_03340 | -
Acetaldehyde:NADP+ oxidoreductase | H2O + NADP + Acetaldehyde -> 2 H+ + NADPH + Acetate | cytosol | 1.2.1.4 | - | -
6-Oxohexanoate:NADP oxidoreductase | H2O + NADP + 6-Oxohexanoate <-> 2 H+ + NADPH + Adipate | cytosol | 1.2.1.4 | - | -